Propanoate metabolism in Streptococcus sp BS35b
Subsystem of AGORA2 Streptococcus sp BS35b, a genome-scale metabolic model of Streptococcus sp BS35b, version 2.01. It holds 3 reactions and 3 genes.

reaction | equation | compartment | EC | gene rule | PMID
OBTFL: 2-Oxobutanoate formate lyase | 2-Oxobutanoate + CoA -> Formate + Propanoyl-CoA | cytosol | 2.3.1.54 | HMPREF1149_RS06850 | -
PTA2: Phosphate acetyltransferase | phosphate + Propanoyl-CoA -> CoA + Propanoyl phosphate | cytosol | 2.3.1.8 | HMPREF1149_RS02875 | -
PPAKr: Propionate kinase | ADP + Propanoyl phosphate <-> ATP + Propionate | cytosol | 2.7.2.1 | HMPREF1149_RS10355 | -

Genes: HMPREF1149_RS06850, HMPREF1149_RS10355, HMPREF1149_RS02875